One subsystem of GCA_002222615.2 (dienerlab/2026_strain_course), a genome-scale metabolic model of an organism or community that the file does not name: 32 reactions and 13 genes.

reaction | equation | compartment | EC | gene rule | PMID
(S)-malate:NAD+ oxidoreductase | NAD + L-Malate <-> H+ + NADH + Oxaloacetate | cytosol | 1.1.1.37 | CP022412_2_1224 | -
acetyl-CoA:oxaloacetate C-acetyltransferase (thioester-hydrolysing) | H2O + Acetyl-CoA + Oxaloacetate -> H+ + CoA + Citrate | cytosol | 2.3.3.3, 2.3.3.16, 2.3.3.1 | - | -
citrate hydroxymutase | Citrate <-> Isocitrate | cytosol | 4.2.1.3 | CP022412_2_3577 | -
Isocitrate:NADP+ oxidoreductase (decarboxylating) | NADP + Isocitrate -> CO2 + NADPH + 2-Oxoglutarate | cytosol | 1.1.1.42 | CP022412_2_3576 | -
2-Oxoglutarate dehydrogenase complex | NAD + 2-Oxoglutarate + CoA -> CO2 + NADH + Succinyl-CoA | cytosol | 1.8.1.4 | CP022412_2_2002 or CP022412_2_2004 or CP022412_2_3138 or CP022412_2_376 or CP022412_2_707 | -
Succinate:CoA ligase (ADP-forming) | ATP + CoA + Succinate <-> ADP + Phosphate + Succinyl-CoA | cytosol | 6.2.1.5 | CP022412_2_2616 and CP022412_2_2617 | -
Isocitrate:NADP+ oxidoreductase (decarboxylating) | NADP + Isocitrate <-> H+ + NADPH + Oxalosuccinate | cytosol | 1.1.1.42 | CP022412_2_3576 | -
oxalosuccinate carboxy-lyase (2-oxoglutarate-forming) | H+ + Oxalosuccinate -> CO2 + 2-Oxoglutarate | cytosol | 1.1.1.42 | CP022412_2_3576 | -
Isocitrate:NADP+ oxidoreductase | NADP + D-threo-Isocitric acid <-> H+ + NADPH + Oxalosuccinate | cytosol | 1.1.1.42 | CP022412_2_3576 | -
Isocitrate:NADP+ oxidoreductase | NADP + D-erythro-Isocitric acid <-> H+ + NADPH + Oxalosuccinate | cytosol | 1.1.1.42 | CP022412_2_3576 | -
isocitrate hydro-lyase (cis-aconitate-forming) | Isocitrate <-> H2O + cis-Aconitate | cytosol | 4.2.1.3 | CP022412_2_3577 | -
citrate hydro-lyase (cis-aconitate-forming) | Citrate <-> H2O + cis-Aconitate | cytosol | 4.2.1.3 | CP022412_2_3577 | -
isocitrate hydro-lyase (cis-aconitate-forming) | D-threo-Isocitric acid <-> H2O + cis-Aconitate | cytosol | 4.2.1.3 | CP022412_2_3577 | -
isocitrate hydro-lyase (cis-aconitate-forming) | D-erythro-Isocitric acid <-> H2O + cis-Aconitate | cytosol | 4.2.1.3 | CP022412_2_3577 | -
citrate hydroxymutase | Citrate <-> D-threo-Isocitric acid | cytosol | 4.2.1.3 | CP022412_2_3577 | -
Isocitrate:NADP+ oxidoreductase (decarboxylating) | NADP + D-threo-Isocitric acid -> CO2 + NADPH + 2-Oxoglutarate | cytosol | 1.1.1.42 | CP022412_2_3576 | -
citrate hydroxymutase | Citrate <-> D-erythro-Isocitric acid | cytosol | 4.2.1.3 | CP022412_2_3577 | -
Isocitrate:NADP+ oxidoreductase (decarboxylating) | NADP + D-erythro-Isocitric acid -> CO2 + NADPH + 2-Oxoglutarate | cytosol | 1.1.1.42 | CP022412_2_3576 | -
(S)-Malate:oxygen oxidoreductase | L-Malate + O2 -> Oxaloacetate + H2O2 | cytosol | 1.1.5.4 | - | -
(S)-malate hydro-lyase (fumarate-forming) | L-Malate <-> H2O + Fumarate | cytosol | 4.2.1.2 | CP022412_2_377 or CP022412_2_77 | -
fumarate reductase | Fumarate + Menaquinol 8 -> Succinate + Menaquinone 8 | cytosol | 1.3.5.1 | CP022412_2_705 | -
fumarate reductase complex (i.e. FRD, involved in anaerobic respiration, repressed in aerobic respiration) | Succinate + Ubiquinone-8 -> Fumarate + Ubiquinol-8 | cytosol | 1.3.5.1 | CP022412_2_705 | -
fumarate reductase | Fumarate + 2-Demethylmenaquinol 8 -> Succinate + 2-Demethylmenaquinone 8 | cytosol | 1.3.5.1 | CP022412_2_705 | -
Succinic dehydrogenase | Succinate + Ubiquinone-6 -> Fumarate + Ubiquinol-6 | cytosol | 1.3.5.1 | CP022412_2_705 | -
fumarate reductase | Fumarate + Menaquinol6 -> Succinate + Menaquinone6 | cytosol | 1.3.5.1 | CP022412_2_705 | -
succinate dehydrogenase (menaquinol 7:0 proton) | Fumarate [cytosol] + mql7 [extracellular space] <-> Succinate [cytosol] + Menaquinone 7 [extracellular space] | several | 1.3.5.1 | CP022412_2_705 | -
MDH4 | L-Malate + Menaquinone6 -> Oxaloacetate + Menaquinol6 | cytosol | 1.1.5.4 | - | -
succinate dehydrogenase (methylmenaquinol 7: 0proton) | Fumarate [cytosol] + methymenaquinol 7 [extracellular space] -> Succinate [cytosol] + methylmenaquinone 7 [extracellular space] | several | 1.3.5.1 | CP022412_2_705 | -
Malate dehydrogenase (menaquinone 8 as acceptor) | L-Malate + Menaquinone 8 -> Oxaloacetate + Menaquinol 8 | cytosol | 1.1.5.4 | - | -
Itaconate:CoA ligase (ADP-forming) | H+ + ATP + CoA + Itaconate <-> ADP + Phosphate + Itaconyl-CoA | cytosol | 6.2.1.5 | CP022412_2_2616 and CP022412_2_2617 | -
3-(3,5-Diiodo-4-hydroxyphenyl)lactate:NAD+ oxidoreductase | NAD + 3-(3,5-Diiodo-4-hydroxyphenyl)lactate <-> H+ + NADH + 3,5-Diiodo-4-hydroxyphenylpyruvate | cytosol | 1.1.1.37 | CP022412_2_1224 | -
FAD-dependent malate dehydrogenase | L-Malate + Ubiquinone-8 -> Oxaloacetate + Ubiquinol-8 | cytosol | 1.1.5.4 | - | -

Genes: CP022412_2_3576, CP022412_2_1224, CP022412_2_2616, CP022412_2_2617, CP022412_2_377, CP022412_2_77, CP022412_2_3577, CP022412_2_2002, CP022412_2_2004, CP022412_2_3138, CP022412_2_376, CP022412_2_707, CP022412_2_705

Subsystem: TCA cycle I (prokaryotic)